filtered-Reactions.tbl (DriesClose/Validation-PaRMMoSaHN): seleno-amino acid detoxification and volatilization III
Organism: an organism or community that the file does not name
4 reactions and 3 genes.

1. L-methionine methanethiol-lyase (deaminating;2-oxobutanoate-forming), EC 4.4.1.11
   H2O + L-Methionine -> NH3 + MTTL + 2-Oxobutyrate  (cytosol)
   Genes: EABAIN_00305 or EABAIN_04230 or EABAIN_10765
   KEGG R00654; MetaNetX MNXR101474

2. Selenomethionine methanethiol-lyase (deaminating), EC 4.4.1.1, 4.2.1.15
   H2O + Selenomethionine <-> NH3 + 2-Oxobutyrate + Methaneselenol  (cytosol)
   Genes: EABAIN_00305 or EABAIN_04230 or EABAIN_10765
   KEGG R04770; MetaNetX MNXR109104

3. L-methionine methanethiol-lyase, EC 4.4.1.11
   L-Methionine <-> MTTL + 2-Aminobut-2-enoate  (cytosol)
   Genes: EABAIN_00305 or EABAIN_04230 or EABAIN_10765
   KEGG R08635; MetaNetX MNXR112155

4. 2-Aminobut-2-enoate aminohydrolase (spontaneous), EC 4.4.1.1, 4.2.1.15
   H2O + 2-Aminobut-2-enoate -> NH3 + 2-Oxobutyrate  (cytosol)
   Genes: EABAIN_00305 or EABAIN_04230 or EABAIN_10765
   KEGG R08637; MetaNetX MNXR112157

Genes: EABAIN_00305, EABAIN_04230, EABAIN_10765